Chloroalkane and chloroalkene degradation in Acetobacter pasteurianus IFO 3283-32
Subsystem of Path2Models BMID000000141769, a genome-scale metabolic model of Acetobacter pasteurianus IFO 3283-32. It holds 4 reactions and 5 genes.
The model assigns no subsystems; reactions are grouped by the KEGG pathway of their KEGG reaction, so a group may be only a fragment of its pathway. Arrows are two-way because the pipeline did not curate directions.

1. trans-3-Chloro-2-propene-1-ol:NAD+ oxidoreductase, EC 1.1.1.1
   H(+) + NADH(2-) + trans-3-Chloroallyl aldehyde <=> 3-chloroprop-2-en-1-ol + NAD(+)  (intracellular)
   Genes: APA32_00250 or APA32_08590 or APA32_12700

2. cis-3-chloro-2-propene-1-ol:NAD+ oxidoreductase, EC 1.1.1.1
   H(+) + NADH(2-) + cis-3-Chloroallyl aldehyde <=> cis-3-chloroprop-2-en-1-ol + NAD(+)  (intracellular)
   Genes: APA32_00250 or APA32_08590 or APA32_12700

3. 2-chloroethanol:cytochrome c oxidoreductase, EC 1.1.2.8
   2 H(+) + chloroacetaldehyde + 2 ferrocytochrome c <=> 2 ferricytochrome c + 2-chloroethanol  (intracellular)
   Genes: APA32_00870 or APA32_22100

4. 2-chloroethanol:cytochrome c oxidoreductase, EC 1.1.2.7
   2 H(+) + 2 a reduced cytochrome cL + chloroacetaldehyde <=> 2-chloroethanol + 2 Cytochrome cL  (intracellular)
   Genes: APA32_00870 or APA32_22100

Genes: APA32_00250, APA32_08590, APA32_12700, APA32_00870, APA32_22100